One subsystem of Gut microbiome atlas model msp_0212, a genome-scale metabolic model of Dialister invisus (metagenomic species pangenome msp_0212): 7 reactions.
The model file names no subsystems; reactions are grouped by the subsystem or pathway that their identifiers have in BiGG, VMH, KEGG or MetaCyc, so a group may be only a fragment of its pathway.

1. butyraldehyde:NAD+ oxidoreductase (CoA-acetylating), EC 1.2.1.10, 1.2.1.57
   NAD + CoA + Butanal => NADH + H+ + Butyryl-CoA  (cytosol)

2. 4-Hydroxybutanoate:NAD+ oxidoreductase, EC 1.1.1.61
   NADH + H+ + 4-Oxobutanoate => NAD + 4-Hydroxybutanoate  (cytosol)

3. acetyl-CoA: 4-hydroxybutanoate CoA transferase, EC 2.8.3.-
   Acetyl-CoA + 4-Hydroxybutanoate <=> Acetate + 4-Hydroxybutyryl-CoA  (cytosol)

4. 4-hydroxybutyryl-CoA dehydratase, EC 4.2.1.120
   4-Hydroxybutyryl-CoA <=> H2O + 3-Butenoyl-CoA  (cytosol)

5. Vinylacetyl-CoA delta3-delta2-isomerase, EC 5.3.3.3
   3-Butenoyl-CoA <=> Crotonyl-CoA  (cytosol)

6. (S,S)-Butane-2,3-diol:NAD+ oxidoreductase, EC 1.1.1.76
   NADH + H+ + ACTN => NAD + (S,S)-2,3-Butanediol  (cytosol)

7. 3-Butyn-1-al:NAD+ oxidoreductase, EC 1.2.1.3
   H2O + NAD + 3-Butyn-1-al => NADH + 2 H+ + 3-Butynoate  (cytosol)

Subsystem: Butanoate metabolism